Path2Models BMID000000140322: alpha-Linolenic acid metabolism
Organism: Salmonella enteritidis PT4 (strain P125109)
6 reactions and 7 genes.
The model assigns no subsystems; reactions are grouped by the KEGG pathway of their KEGG reaction, so a group may be only a fragment of its pathway. Arrows are two-way because the pipeline did not curate directions.

1. R07899, EC 2.3.1.16
   CoA + OPC4-3-ketoacyl-CoA ⇌ acetyl-CoA(4-) + jasmonoyl-CoA  (intracellular)
   Genes: SEN2371 or SEN3776 or MetaCyc_GH9O_576_MONOMER or MetaCyc_GH9O_4928_MONOMER

2. R07902, EC 3.1.2.20, 3.2.1.-
   H2O + jasmonoyl-CoA ⇌ H(+) + CoA + (+)-7-iso-jasmonate  (intracellular)
   Genes: MetaCyc_GH9O_3103_MONOMER

3. R07895, EC 2.3.1.16
   CoA + OPC6-3-ketoacyl-CoA ⇌ acetyl-CoA(4-) + OPC4-CoA  (intracellular)
   Genes: SEN2371 or SEN3776 or MetaCyc_GH9O_576_MONOMER or MetaCyc_GH9O_4928_MONOMER

4. R07891, EC 2.3.1.16
   CoA + OPC8-3-ketoacyl-CoA ⇌ acetyl-CoA(4-) + OPC6-CoA  (intracellular)
   Genes: SEN2371 or SEN3776 or MetaCyc_GH9O_576_MONOMER or MetaCyc_GH9O_4928_MONOMER

5. R07859, EC 3.1.1.4
   alpha-linolenate + 1-acylglycerophosphocholine ⇌ a 1,2-diacyl-sn-glycero-3-phosphocholine + H2O  (intracellular)
   Genes: SEN3752 or MetaCyc_GH9O_4900_MONOMER

6. R07860, EC 3.1.1.32
   2-acylglycerophosphocholine + alpha-linolenate ⇌ a 1,2-diacyl-sn-glycero-3-phosphocholine + H2O  (intracellular)
   Genes: SEN3752

Genes: SEN2371, SEN3776, MetaCyc_GH9O_576_MONOMER, MetaCyc_GH9O_4928_MONOMER, SEN3752, MetaCyc_GH9O_4900_MONOMER, MetaCyc_GH9O_3103_MONOMER